699034.5 (emmamglass/PATHGENN): Phenylalanine metabolism
Organism: Clostridioides difficile BI1
13 reactions and 37 genes.
The model file names no subsystems; reactions are grouped by the subsystem or pathway that their identifiers have in BiGG, VMH, KEGG or MetaCyc, so a group may be only a fragment of its pathway.
Identifiers like cdc:CD196_2753 are KEGG genes, often of other species, which seem to stand in for this genome's matching genes.

1. Acetaldehyde Dehydrogenase (Acetylating), EC 1.2.1.10
   Acetaldehyde + NAD + CoA ⇌ NADH + Acetyl-CoA + H+  (cytosol)
   Genes: cdc:CD196_2753 or cdc:CD196_0353 or cdc:CD196_1792

2. 3-oxo-5,6-dehydrosuberyl-CoA thiolase, EC 2.3.1.16
   (5Z)-7-carboxy-3-oxohept-5-enoyl-CoA + CoA ⇌ 5-Carboxy-2-pentenoyl-CoA + Acetyl-CoA  (cytosol)
   Genes: nfa:NFA_41970

3. N-Benzoylglycine amidohydrolase, EC 3.5.1.32
   Hippurate + H2O ⇌ Glycine + Benzoate  (cytosol)
   Genes: cjj:CJJ81176_1004 or neo:CYG48_17335 or ear:CCG31310 or roy:G3A56_12125 or haa:A5892_06050 or bage:BADSM9389_38660 or sht:KO02_09355 or cpau:EHF44_05290 or bapi:BBC0122_000750 or rjg:CCGE525_33350 or ngg:RG540_CH38170 or ngl:RG1141_CH37520

4. trans-Cinnamate,NADH:oxygen oxidoreductase (2,3-hydroxylating), EC 1.14.12.19
   (E)-Cinnamate + NADH + O2 + H+ → cis-3-(3-Carboxyethenyl)-3,5-cyclohexadiene-1,2-diol + NAD  (cytosol)
   Genes: mten:GWK48_09685

5. 2-(1,2-Epoxy-1,2-Dihydrophenyl)Acetyl-Coa Isomerase, EC 5.3.3.18
   2-Oxepin-2(3H)-ylideneacetyl-CoA → 2-(1,2-Epoxy-1,2-dihydrophenyl)acetyl-CoA  (cytosol)
   Genes: nfa:NFA_41970

6. 2-phenylacetamide amidohydrolase, EC 3.5.1.4
   2-Phenylacetamide + H2O + H+ ⇌ NH3 + PACT  (cytosol)
   Genes: vei:Veis_0353 or lagg:B0E33_10030 or fbt:D770_25305

7. Phenylacetate-Coa Ligase, EC 6.2.1.30
   ATP + CoA + PACT → Phenylacetyl-CoA + PPi + AMP + 2 H+  (cytosol)
   Genes: dba:Dbac_1405 or dwd:DSCW_47150 or dalk:DSCA_28400

8. Phenylalanine Transaminase, EC 2.6.1.1, 2.6.1.5, 2.6.1.57
   Phenylpyruvate + L-Glutamate ⇌ L-Phenylalanine + 2-Oxoglutarate  (cytosol)
   Genes: cdc:CD196_2223 or pdc:CDIF630_03092 or tep:TepRe1_2041 or cdf:CD630_13390 or mdv:C5Q96_00430 or cdc:CD196_2064 or cdf:CD630_15490 or cdf:CD630_01070

9. Phenylpropanoate:NAD+ delta2-oxidoreductase, EC 1.3.1.31
   NADH + H+ + (E)-Cinnamate ⇌ Phenylpropanoate + NAD  (cytosol)
   Genes: twi:Thewi_0323 or tep:TepRe1_1798 or nth:Nther_1022

10. 3-phenylpropanoate,NADH:oxygen oxidoreductase (2,3-hydroxylating), EC 1.14.12.19
   Phenylpropanoate + NADH + O2 + H+ → cis-3-(3-carboxyethyl)-3,5-cyclohexadiene-1,2-diol + NAD  (cytosol)
   Genes: mten:GWK48_09685

11. 3-Hydroxyadipyl-Coa Dehydrogenase, EC 1.1.1.157, 1.1.1.35
   (3S)-3-Hydroxyadipyl-CoA + NAD ⇌ 3-Oxoadipyl-CoA + NADH + H+  (cytosol)
   Genes: cdf:CD630_10580

12. Caffeoyl-CoA O-methyltransferase, EC 2.1.1.104
   Caffeoyl-CoA + S-Adenosyl-L-methionine ⇌ Feruloyl-CoA + S-Adenosyl-homocysteine + H+  (cytosol)
   Genes: bce:BC4378

13. Phenylpyruvate Dioxygenase, EC 1.13.11.27
   O2 + Phenylpyruvate → 2-Hydroxyphenylacetate + CO2  (cytosol)
   Genes: eta:ETA_15010

Genes: cdc:CD196_2753, cdc:CD196_0353, cdc:CD196_1792, cjj:CJJ81176_1004, neo:CYG48_17335, ear:CCG31310, roy:G3A56_12125, haa:A5892_06050, bage:BADSM9389_38660, sht:KO02_09355, cpau:EHF44_05290, bapi:BBC0122_000750, rjg:CCGE525_33350, ngg:RG540_CH38170, ngl:RG1141_CH37520, mten:GWK48_09685, nfa:NFA_41970, vei:Veis_0353, lagg:B0E33_10030, fbt:D770_25305, cdc:CD196_2223, pdc:CDIF630_03092, tep:TepRe1_2041, cdf:CD630_13390, mdv:C5Q96_00430, cdc:CD196_2064, cdf:CD630_15490, cdf:CD630_01070, dba:Dbac_1405, dwd:DSCW_47150, dalk:DSCA_28400, twi:Thewi_0323, tep:TepRe1_1798, nth:Nther_1022, cdf:CD630_10580, bce:BC4378, eta:ETA_15010